MetaCyc:UDP-alpha-D-glucose biosynthesis in Arabidopsis thaliana
Subsystem of Model Exported from COBRA Toolbox (emilpaulitz/PCM), a genome-scale metabolic model of Arabidopsis thaliana. It holds 3 reactions and 7 genes.

- beta-D-glucose 6-phosphate <=> Glucose 1-phosphate in the chloroplast. Phosphoglucomutase (EC 5.4.2.2), encoded by PGM [AT5G51820] or lcl_NC_003070.9_prot_NP_001154464.1_10778 or lcl_NC_003070.9_prot_NP_001154465.1_10779 or lcl_NC_003070.9_prot_NP_173732.1_4371 or lcl_NC_003070.9_prot_NP_177230.1_10780 or lcl_NC_003076.8_prot_NP_199995.1_7971.
- 2 H+, proton + Glucose 1-phosphate <=> D-Glucose 6-phosphate in the chloroplast. alpha-D-glucose 1,6-phosphomutase (EC 5.4.2.2), encoded by PGM [AT5G51820] or lcl_NC_003076.8_prot_NP_199995.1_7971.
- Uridine triphosphate + H+, proton + Glucose 1-phosphate <=> Diphosphate, Pyrophosphate + UDP-Glucose in the chloroplast. UDPG pyrophosphorylase (EC 2.7.7.9), encoded by lcl_NC_003074.8_prot_NP_567031.1_8045.